A KEGG organism pathway
Organism: Arcobacter nitrofigilis (Prokaryotes > Bacteria > Campylobacterota > Arcobacter)
Derived from the reference map by orthology, which does not show that the pathway is active here.

[Reaction sequence 1]
(1) Sulfate => Adenylyl sulfate. ATP + Sulfate <=> Diphosphate + Adenylyl sulfate (R00529, EC 2.7.7.4). Catalysed by sulfate adenylyltransferase subunit 1: Arnit_3091; sulfate adenylyltransferase subunit 2: Arnit_3090; sulfate adenylyltransferase: Arnit_2933.
(2) Adenylyl sulfate => 3'-Phosphoadenylyl sulfate. ATP + Adenylyl sulfate <=> ADP + 3'-Phosphoadenylyl sulfate (R00509, EC 2.7.1.25). Catalysed by adenylylsulfate kinase: Arnit_2077, Arnit_2932.
(3) 3'-Phosphoadenylyl sulfate => Sulfite. Thioredoxin + 3'-Phosphoadenylyl sulfate <=> Thioredoxin disulfide + Sulfite + Adenosine 3',5'-bisphosphate (R02021, EC 1.8.4.8). Catalysed by phosphoadenosine phosphosulfate reductase: Arnit_3089.
(4) Sulfite => Hydrogen sulfide. Hydrogen sulfide + 6 Oxidized ferredoxin + 3 H2O <=> Sulfite + 6 Reduced ferredoxin + 6 H+ (R00859, EC 1.8.7.1). Catalysed by sulfite reductase (ferredoxin): Arnit_3092.

[Further reactions]
* Thiosulfate => Tetrathionate. 2 Thiosulfate + 2 Ferricytochrome c <=> Tetrathionate + 2 Ferrocytochrome c (R00029, EC 1.8.2.2). Catalysed by thiosulfate dehydrogenase: Arnit_2099.
* Thiosulfate => Sulfate. Thiosulfate + 5 H2O + 8 Ferricytochrome c <=> 2 Sulfate + 8 Ferrocytochrome c + 10 H+ (R10151). Catalysed by L-cysteine S-thiosulfotransferase: Arnit_1813; L-cysteine S-thiosulfotransferase: Arnit_1816; S-sulfosulfanyl-L-cysteine sulfohydrolase: Arnit_1810; sulfane dehydrogenase subunit SoxC: Arnit_1818; sulfur-oxidizing protein SoxY: Arnit_1815, Arnit_2808; sulfur-oxidizing protein SoxZ: Arnit_1814; S-disulfanyl-L-cysteine oxidoreductase SoxD: Arnit_1817.
* Hydrogen sulfide => L-Cysteine. O-Acetyl-L-serine + Hydrogen sulfide <=> L-Cysteine + Acetate (R00897, EC 2.5.1.47). Catalysed by cysteine synthase: Arnit_3087.
* Links Tetrathionate and Thiosulfate. Tetrathionate + 2 e- <=> 2 Thiosulfate (R10150). Catalysed by tetrathionate reductase subunit A: Arnit_2004; tetrathionate reductase subunit B: Arnit_2006; tetrathionate reductase subunit C: Arnit_2005.
* Links S,S-Dimethyl-beta-propiothetin and Acrylic acid + Dimethyl sulfide. S,S-Dimethyl-beta-propiothetin <=> Dimethyl sulfide + Acrylic acid (R02574, EC 4.4.1.3). Catalysed by dimethylpropiothetin dethiomethylase: Arnit_0113, Arnit_2767.

The pathway described above: Sulfur cycle - Arcobacter nitrofigilis
KEGG pathway ant01320
Class: Pathway map

[Modules complete in this genome]
* Cysteine biosynthesis, serine => cysteine (M00021)
* Assimilatory sulfate reduction, sulfate => H2S (M00176)
* Sulfur oxidation, SOX system, thiosulfate => sulfate (M00595)
